Gut microbiome atlas model msp_0010: Nitrotoluene degradation
Organism: Bacteroides fragilis 1 (metagenomic species pangenome msp_0010)
3 reactions.
The model file names no subsystems; reactions are grouped by the subsystem or pathway that their identifiers have in BiGG, VMH, KEGG or MetaCyc, so a group may be only a fragment of its pathway.

1. rxn07804, EC 1.-.-.-
   2 NADPH + 2 H+ + Trinitrotoluene → H2O + 2 NADP + 4-Hydroxylamino-2,6-dinitrotoluene  (cytosol)

2. rxn07807, EC 1.-.-.-
   2 NADH + 2 H+ + Trinitrotoluene → H2O + 2 NAD + 4-Hydroxylamino-2,6-dinitrotoluene  (cytosol)

3. rxn07832, EC 1.-.-.-
   2 NADH + 2 H+ + Trinitrotoluene ⇌ H2O + 2 NAD + 2-Hydroxylamino-4,6-dinitrotoluene  (cytosol)